One subsystem of Model Exported from COBRA Toolbox (hongzhonglu/yeast_GEM_multi_omics_analysis), a genome-scale metabolic model of Saccharomyces cerevisiae S288C: 6 reactions and 2 genes.

1. catalase
   2 hydrogen peroxide → 2 H2O + oxygen  (cytoplasm)
   Genes: CTT1 [YGR088W]
   Note: KEGG ID curated (PR #220)

2. formate dehydrogenase
   formate + NAD → carbon dioxide + NADH  (cytoplasm)
   Genes: FDH1 [YOR388C]

3. 2-phosphoglycolate phosphohydrolase
   H2O + 2-phosphoglycolate → phosphate + glycolate  (cytoplasm)

4. 3-oxalomalate glyoxylate-lyase (oxaloacetate-forming)
   3-oxalomalate(3-) ⇌ glyoxylate + oxaloacetate  (cytoplasm)

5. seed:rxn00681
   coenzyme A + H+ + 2-hydroxyglutarate ⇌ glyoxylate + H2O + propionyl-CoA  (cytoplasm)
   Note: metabolites observed in metabolomics data (PR #156) | model.S(400,3932) curated (PR #222) | model.S(601,3932) curated (PR #222) | model.S(610,3932) curated (PR #222)

6. malate/beta-methylmalate synthase
   glyoxylate + H2O + propionyl-CoA → coenzyme A + H+ + (2R,3S)-3-methylmalate  (cytoplasm)
   Note: metabolites observed in metabolomics data (PR #156)

Subsystem: Glyoxylate and dicarboxylate metabolism